Pyrimidine metabolism in Mycoplasma parvum str. Indiana
Subsystem of KBase model GCF_000477415.1, a genome-scale metabolic model of Mycoplasma parvum str. Indiana. It holds 19 reactions and 10 genes.
The model file names no subsystems; reactions are grouped by the subsystem or pathway that their identifiers have in BiGG, VMH, KEGG or MetaCyc, so a group may be only a fragment of its pathway.

1. ATP:deoxyuridine 5'-phosphotransferase, EC 2.7.1.21
   ATP + Deoxyuridine <=> ADP + H+ + dUMP  (cytosol)
   Genes: PRV_RS02625

2. dCTP aminohydrolase (dUMP-forming), EC 3.5.4.30
   PPi + NH3 + H+ + dUMP => 2 H2O + dCTP  (cytosol)

3. 5,10-Methylenetetrahydrofolate:dUMP C-methyltransferase, EC 2.1.1.45
   5-10-Methylenetetrahydrofolate + dUMP => dTMP + Dihydrofolate  (cytosol)

4. ATP:thymidine 5'-phosphotransferase, EC 2.7.1.21
   ATP + Thymidine <=> ADP + H+ + dTMP  (cytosol)
   Genes: PRV_RS02625

5. ATP:dTMP phosphotransferase, EC 2.7.4.12, 2.7.4.13, 2.7.4.9
   ATP + H+ + dTMP <=> ADP + dTDP  (cytosol)
   Genes: PRV_RS00315

6. deoxyuridine:orthophosphate 2-deoxy-D-ribosyltransferase, EC 2.4.2.1, 2.4.2.23, 2.4.2.3
   Phosphate + Deoxyuridine <=> Uracil + deoxyribose-1-phosphate  (cytosol)
   Genes: PRV_RS02590

7. uracil hydro-lyase (adding D-ribose 5-phosphate;pseudouridine-5'-phosphate-forming), EC 3.2.-.-, 4.2.1.70
   Uracil + ribose-5-phosphate => H2O + Pseudouridine 5'-phosphate  (cytosol)
   Genes: PRV_RS02450

8. UMP:diphosphate phospho-alpha-D-ribosyltransferase, EC 2.4.2.9
   Uracil + PRPP => PPi + H+ + UMP  (cytosol)
   Genes: PRV_RS02790

9. UTP:uridine 5'-phosphotransferase, EC 2.7.1.48
   UDP + H+ + UMP => UTP + Uridine  (cytosol)

10. UTP:L-glutamine amido-ligase (ADP-forming), EC 6.3.4.2
   H2O + ATP + L-Glutamine + UTP <=> ADP + Phosphate + L-Glutamate + CTP + 2 H+  (cytosol)
   Genes: PRV_RS02180

11. UTP:ammonia ligase(ADP-forming), EC 6.3.4.2
   ATP + NH3 + UTP <=> ADP + Phosphate + CTP + 2 H+  (cytosol)
   Genes: PRV_RS02180

12. (S)-Dihydroorotate amidohydrolase, EC 3.5.2.3
   H+ + N-Carbamoyl-L-aspartate => H2O + S-Dihydroorotate  (cytosol)

13. (S)-dihydroorotate:fumarate oxidoreductase, EC 1.3.3.1, 1.3.98.1
   O2 + S-Dihydroorotate => H2O2 + Orotate  (cytosol)

14. Orotidine-5'-phosphate:diphosphate phospho-alpha-D-ribosyl-transferase, EC 2.4.2.10
   PRPP + Orotate => PPi + H+ + Orotidylic acid  (cytosol)

15. orotidine-5'-phosphate carboxy-lyase (UMP-forming), EC 4.1.1.23
   H+ + Orotidylic acid => CO2 + UMP  (cytosol)

16. CTP diphosphohydrolase (diphosphate-forming), EC 3.6.1.-, 3.6.1.65, 3.6.1.8
   PPi + CMP + 2 H+ => H2O + CTP  (cytosol)

17. 2'-Deoxycytidine diphosphate:oxidized-thioredoxin 2'-oxidoreductase, EC 1.17.4.1
   CDP + trdrd => H2O + dCDP + trdox  (cytosol)
   Genes: PRV_RS01725 and PRV_RS01730 and PRV_RS01735

18. NADPH:oxidized-thioredoxin oxidoreductase, EC 1.6.4.5, 1.8.1.9
   NADPH + H+ + trdox <=> NADP + trdrd  (cytosol)
   Genes: PRV_RS01295

19. 2'-Deoxyuridine 5'-diphosphate:oxidized-thioredoxin 2'-oxidoreductase, EC 1.17.4.1
   UDP + trdrd => H2O + dUDP + trdox  (cytosol)
   Genes: PRV_RS01725 and PRV_RS01735 and PRV_RS01730

Genes: PRV_RS02625, PRV_RS02450, PRV_RS02790, PRV_RS02180, PRV_RS01725, PRV_RS01730, PRV_RS01735, PRV_RS02590, PRV_RS00315, PRV_RS01295